Transport in Escherichia coli str. K-12 substr. MG1655 (part 14 of 50)
Subsystem of results_no_weight_file (opencobra/cobratoolbox), a genome-scale metabolic model of Escherichia coli str. K-12 substr. MG1655. It holds 14343 reactions.
The model file names no subsystems; reactions are grouped by the subsystem or pathway that their identifiers have in BiGG, VMH, KEGG or MetaCyc, so a group may be only a fragment of its pathway.

- Thiomorpholine 3-carboxylate [extracellular space] <-> Thiomorpholine 3-carboxylate [cytosol]. Transport of-C03901 ([c] to[e]), no gene assigned.
- Thiomorpholine 3-carboxylate [periplasm] <-> Thiomorpholine 3-carboxylate [cytosol]. Transport of-C03901 ([c] to[p]), no gene assigned.
- alpha-N-Peptidyl-L-glutamate [extracellular space] <-> alpha-N-Peptidyl-L-glutamate [cytosol]. Transport of-C03904 ([c] to[e]), no gene assigned.
- alpha-N-Peptidyl-L-glutamate [periplasm] <-> alpha-N-Peptidyl-L-glutamate [cytosol]. Transport of-C03904 ([c] to[p]), no gene assigned.
- alpha-N-Peptidyl-L-glutamine [extracellular space] <-> alpha-N-Peptidyl-L-glutamine [cytosol]. Transport of-C03905 ([c] to[e]), no gene assigned.
- alpha-N-Peptidyl-L-glutamine [periplasm] <-> alpha-N-Peptidyl-L-glutamine [cytosol]. Transport of-C03905 ([c] to[p]), no gene assigned.
- beta-L-Arabinose 1-phosphate [extracellular space] <-> beta-L-Arabinose 1-phosphate [cytosol]. Transport of-C03906 ([c] to[e]), no gene assigned.
- beta-L-Arabinose 1-phosphate [periplasm] <-> beta-L-Arabinose 1-phosphate [cytosol]. Transport of-C03906 ([c] to[p]), no gene assigned.
- (24R,28R)-Fucosterol epoxide [extracellular space] <-> (24R,28R)-Fucosterol epoxide [cytosol]. Transport of-C03910 ([c] to[e]), no gene assigned.
- (24R,28R)-Fucosterol epoxide [periplasm] <-> (24R,28R)-Fucosterol epoxide [cytosol]. Transport of-C03910 ([c] to[p]), no gene assigned.
- (S)-beta-Methylindolepyruvate [extracellular space] <-> (S)-beta-Methylindolepyruvate [cytosol]. Transport of-C03914 ([c] to[e]), no gene assigned.
- (S)-beta-Methylindolepyruvate [periplasm] <-> (S)-beta-Methylindolepyruvate [cytosol]. Transport of-C03914 ([c] to[p]), no gene assigned.
- 2,4-Dichloro-cis,cis-muconate [extracellular space] <-> 2,4-Dichloro-cis,cis-muconate [cytosol]. Transport of-C03918 ([c] to[e]), no gene assigned.
- 2,4-Dichloro-cis,cis-muconate [periplasm] <-> 2,4-Dichloro-cis,cis-muconate [cytosol]. Transport of-C03918 ([c] to[p]), no gene assigned.
- Methyl CoM [extracellular space] <-> Methyl CoM [cytosol]. Transport of-C03920 ([c] to[e]), no gene assigned.
- Methyl CoM [periplasm] <-> Methyl CoM [cytosol]. Transport of-C03920 ([c] to[p]), no gene assigned.
- 2-Dehydro-3-deoxy-D-glucarate [extracellular space] <-> 2-Dehydro-3-deoxy-D-glucarate [cytosol]. Transport of-C03921 ([c] to[e]), no gene assigned.
- 2-Dehydro-3-deoxy-D-glucarate [periplasm] <-> 2-Dehydro-3-deoxy-D-glucarate [cytosol]. Transport of-C03921 ([c] to[p]), no gene assigned.
- 2-Deoxystreptamine antibiotic [extracellular space] <-> 2-Deoxystreptamine antibiotic [cytosol]. Transport of-C03922 ([c] to[e]), no gene assigned.
- 2-Deoxystreptamine antibiotic [periplasm] <-> 2-Deoxystreptamine antibiotic [cytosol]. Transport of-C03922 ([c] to[p]), no gene assigned.
- 3,5-Dibromo-4-hydroxybenzoate [extracellular space] <-> 3,5-Dibromo-4-hydroxybenzoate [cytosol]. Transport of-C03925 ([c] to[e]), no gene assigned.
- 3,5-Dibromo-4-hydroxybenzoate [periplasm] <-> 3,5-Dibromo-4-hydroxybenzoate [cytosol]. Transport of-C03925 ([c] to[p]), no gene assigned.
- 3-Dehydro-2-deoxy-D-gluconate [extracellular space] <-> 3-Dehydro-2-deoxy-D-gluconate [cytosol]. Transport of-C03926 ([c] to[e]), no gene assigned.
- 3-Dehydro-2-deoxy-D-gluconate [periplasm] <-> 3-Dehydro-2-deoxy-D-gluconate [cytosol]. Transport of-C03926 ([c] to[p]), no gene assigned.
- 3,4-Dihydroxypyridine [extracellular space] <-> 3,4-Dihydroxypyridine [cytosol]. Transport of-C03927 ([c] to[e]), no gene assigned.
- 3,4-Dihydroxypyridine [periplasm] <-> 3,4-Dihydroxypyridine [cytosol]. Transport of-C03927 ([c] to[p]), no gene assigned.
- 3alpha-Hydroxyglycyrrhetinate [extracellular space] <-> 3alpha-Hydroxyglycyrrhetinate [cytosol]. Transport of-C03930 ([c] to[e]), no gene assigned.
- 3alpha-Hydroxyglycyrrhetinate [periplasm] <-> 3alpha-Hydroxyglycyrrhetinate [cytosol]. Transport of-C03930 ([c] to[p]), no gene assigned.
- 5-Dehydro-2-deoxy-D-gluconate [extracellular space] <-> 5-Dehydro-2-deoxy-D-gluconate [cytosol]. Transport of-C03932 ([c] to[e]), no gene assigned.
- 5-Dehydro-2-deoxy-D-gluconate [periplasm] <-> 5-Dehydro-2-deoxy-D-gluconate [cytosol]. Transport of-C03932 ([c] to[p]), no gene assigned.
- 5-D-Glutamyl-D-glutamyl-peptide [extracellular space] <-> 5-D-Glutamyl-D-glutamyl-peptide [cytosol]. Transport of-C03933 ([c] to[e]), no gene assigned.
- 5-D-Glutamyl-D-glutamyl-peptide [periplasm] <-> 5-D-Glutamyl-D-glutamyl-peptide [cytosol]. Transport of-C03933 ([c] to[p]), no gene assigned.
- 6beta-Hydroxyestradiol-17beta [extracellular space] <-> 6beta-Hydroxyestradiol-17beta [cytosol]. Transport of-C03935 ([c] to[e]), no gene assigned.
- 6beta-Hydroxyestradiol-17beta [periplasm] <-> 6beta-Hydroxyestradiol-17beta [cytosol]. Transport of-C03935 ([c] to[p]), no gene assigned.
- Anthocyanidin-3-O-D-glucoside [extracellular space] <-> Anthocyanidin-3-O-D-glucoside [cytosol]. Transport of-C03940 ([c] to[e]), no gene assigned.
- Anthocyanidin-3-O-D-glucoside [periplasm] <-> Anthocyanidin-3-O-D-glucoside [cytosol]. Transport of-C03940 ([c] to[p]), no gene assigned.
- Calmodulin N6-methyl-L-lysine [extracellular space] <-> Calmodulin N6-methyl-L-lysine [cytosol]. Transport of-C03941 ([c] to[e]), no gene assigned.
- Calmodulin N6-methyl-L-lysine [periplasm] <-> Calmodulin N6-methyl-L-lysine [cytosol]. Transport of-C03941 ([c] to[p]), no gene assigned.
- D-Galactosylglycosaminoglycan [extracellular space] <-> D-Galactosylglycosaminoglycan [cytosol]. Transport of-C03942 ([c] to[e]), no gene assigned.
- D-Galactosylglycosaminoglycan [periplasm] <-> D-Galactosylglycosaminoglycan [cytosol]. Transport of-C03942 ([c] to[p]), no gene assigned.
- 2,4-Diaminopentanoate [extracellular space] <-> 2,4-Diaminopentanoate [cytosol]. Transport of-C03943 ([c] to[e]), no gene assigned.
- 2,4-Diaminopentanoate [periplasm] <-> 2,4-Diaminopentanoate [cytosol]. Transport of-C03943 ([c] to[p]), no gene assigned.
- Flavonol 3-O-D-glucoside [extracellular space] <-> Flavonol 3-O-D-glucoside [cytosol]. Transport of-C03946 ([c] to[e]), no gene assigned.
- Flavonol 3-O-D-glucoside [periplasm] <-> Flavonol 3-O-D-glucoside [cytosol]. Transport of-C03946 ([c] to[p]), no gene assigned.
- Glycerol 1,2-cyclic phosphate [extracellular space] <-> Glycerol 1,2-cyclic phosphate [cytosol]. Transport of-C03947 ([c] to[e]), no gene assigned.
- Glycerol 1,2-cyclic phosphate [periplasm] <-> Glycerol 1,2-cyclic phosphate [cytosol]. Transport of-C03947 ([c] to[p]), no gene assigned.
- Luteolin 7-O-glucoside [extracellular space] <-> Luteolin 7-O-glucoside [cytosol]. Transport of-C03951 ([c] to[e]), no gene assigned.
- Luteolin 7-O-glucoside [periplasm] <-> Luteolin 7-O-glucoside [cytosol]. Transport of-C03951 ([c] to[p]), no gene assigned.
- N-Hydroxy-2-acetamidofluorene [extracellular space] <-> N-Hydroxy-2-acetamidofluorene [cytosol]. Transport of-C03954 ([c] to[e]), no gene assigned.
- N-Hydroxy-2-acetamidofluorene [periplasm] <-> N-Hydroxy-2-acetamidofluorene [cytosol]. Transport of-C03954 ([c] to[p]), no gene assigned.
- N6-Acetyl-N6-hydroxylysine [extracellular space] <-> N6-Acetyl-N6-hydroxylysine [cytosol]. Transport of-C03955 ([c] to[e]), no gene assigned.
- N6-Acetyl-N6-hydroxylysine [periplasm] <-> N6-Acetyl-N6-hydroxylysine [cytosol]. Transport of-C03955 ([c] to[p]), no gene assigned.
- Oligoglycosylglucosylceramide [extracellular space] <-> Oligoglycosylglucosylceramide [cytosol]. Transport of-C03956 ([c] to[e]), no gene assigned.
- Oligoglycosylglucosylceramide [periplasm] <-> Oligoglycosylglucosylceramide [cytosol]. Transport of-C03956 ([c] to[p]), no gene assigned.
- Peptide 3-hydroxy-L-aspartate [extracellular space] <-> Peptide 3-hydroxy-L-aspartate [cytosol]. Transport of-C03957 ([c] to[e]), no gene assigned.
- Peptide 3-hydroxy-L-aspartate [periplasm] <-> Peptide 3-hydroxy-L-aspartate [cytosol]. Transport of-C03957 ([c] to[p]), no gene assigned.
- [RNA polymerase] [extracellular space] <-> [RNA polymerase] [cytosol]. Transport of-C03959 ([c] to[e]), no gene assigned.
- [RNA polymerase] [periplasm] <-> [RNA polymerase] [cytosol]. Transport of-C03959 ([c] to[p]), no gene assigned.
- erythro-3-Hydroxy-L-aspartate [extracellular space] <-> erythro-3-Hydroxy-L-aspartate [cytosol]. Transport of-C03961 ([c] to[e]), no gene assigned.
- erythro-3-Hydroxy-L-aspartate [periplasm] <-> erythro-3-Hydroxy-L-aspartate [cytosol]. Transport of-C03961 ([c] to[p]), no gene assigned.
- (-)-Menthyl O-beta-D-glucoside [extracellular space] <-> (-)-Menthyl O-beta-D-glucoside [cytosol]. Transport of-C03962 ([c] to[e]), no gene assigned.
- (-)-Menthyl O-beta-D-glucoside [periplasm] <-> (-)-Menthyl O-beta-D-glucoside [cytosol]. Transport of-C03962 ([c] to[p]), no gene assigned.
- Sarsasapogenin [extracellular space] <-> Sarsasapogenin [cytosol]. Transport of-C03963 ([c] to[e]), no gene assigned.
- Sarsasapogenin [periplasm] <-> Sarsasapogenin [cytosol]. Transport of-C03963 ([c] to[p]), no gene assigned.
- (R)-3-(4-Hydroxyphenyl)lactate [extracellular space] <-> (R)-3-(4-Hydroxyphenyl)lactate [cytosol]. Transport of-C03964 ([c] to[e]), no gene assigned.
- (R)-3-(4-Hydroxyphenyl)lactate [periplasm] <-> (R)-3-(4-Hydroxyphenyl)lactate [cytosol]. Transport of-C03964 ([c] to[p]), no gene assigned.
- 1-Alkyl-sn-glycero-3-phosphate [extracellular space] <-> 1-Alkyl-sn-glycero-3-phosphate [cytosol]. Transport of-C03968 ([c] to[e]), no gene assigned.
- 1-Alkyl-sn-glycero-3-phosphate [periplasm] <-> 1-Alkyl-sn-glycero-3-phosphate [cytosol]. Transport of-C03968 ([c] to[p]), no gene assigned.
- 2-Acyl-sn-glycerol 3-phosphate [extracellular space] <-> 2-Acyl-sn-glycerol 3-phosphate [cytosol]. Transport of-C03974 ([c] to[e]), no gene assigned.
- 2-Acyl-sn-glycerol 3-phosphate [periplasm] <-> 2-Acyl-sn-glycerol 3-phosphate [cytosol]. Transport of-C03974 ([c] to[p]), no gene assigned.
- Isoxanthopterin [extracellular space] <-> Isoxanthopterin [cytosol]. Transport of-C03975 ([c] to[e]), no gene assigned.
- Isoxanthopterin [periplasm] <-> Isoxanthopterin [cytosol]. Transport of-C03975 ([c] to[p]), no gene assigned.
- 2-Dehydro-3-deoxy-L-rhamnonate [extracellular space] <-> 2-Dehydro-3-deoxy-L-rhamnonate [cytosol]. Transport of-C03979 ([c] to[e]), no gene assigned.
- 2-Dehydro-3-deoxy-L-rhamnonate [periplasm] <-> 2-Dehydro-3-deoxy-L-rhamnonate [cytosol]. Transport of-C03979 ([c] to[p]), no gene assigned.
- enol-Oxaloacetate [extracellular space] <-> enol-Oxaloacetate [cytosol]. Transport of-C03981 ([c] to[e]), no gene assigned.
- enol-Oxaloacetate [periplasm] <-> enol-Oxaloacetate [cytosol]. Transport of-C03981 ([c] to[p]), no gene assigned.
- 2-Methylpropanal O-methyloxime [extracellular space] <-> 2-Methylpropanal O-methyloxime [cytosol]. Transport of-C03982 ([c] to[e]), no gene assigned.
- 2-Methylpropanal O-methyloxime [periplasm] <-> 2-Methylpropanal O-methyloxime [cytosol]. Transport of-C03982 ([c] to[p]), no gene assigned.
- Linalool [extracellular space] <-> Linalool [cytosol]. Transport of-C03985 ([c] to[e]), no gene assigned.
- Linalool [periplasm] <-> Linalool [cytosol]. Transport of-C03985 ([c] to[p]), no gene assigned.
- 3-Hydroxy-4-methylanthranilate [extracellular space] <-> 3-Hydroxy-4-methylanthranilate [cytosol]. Transport of-C03986 ([c] to[e]), no gene assigned.
- 3-Hydroxy-4-methylanthranilate [periplasm] <-> 3-Hydroxy-4-methylanthranilate [cytosol]. Transport of-C03986 ([c] to[p]), no gene assigned.
- 3F-alpha-D-Galactosylraffinose [extracellular space] <-> 3F-alpha-D-Galactosylraffinose [cytosol]. Transport of-C03989 ([c] to[e]), no gene assigned.
- 3F-alpha-D-Galactosylraffinose [periplasm] <-> 3F-alpha-D-Galactosylraffinose [cytosol]. Transport of-C03989 ([c] to[p]), no gene assigned.
- Lithocholate [extracellular space] <-> Lithocholate [cytosol]. Transport of-C03990 ([c] to[e]), no gene assigned.
- Lithocholate [periplasm] <-> Lithocholate [cytosol]. Transport of-C03990 ([c] to[p]), no gene assigned.
- 4-(beta-D-Glucosyloxy)benzoate [extracellular space] <-> 4-(beta-D-Glucosyloxy)benzoate [cytosol]. Transport of-C03993 ([c] to[e]), no gene assigned.
- 4-(beta-D-Glucosyloxy)benzoate [periplasm] <-> 4-(beta-D-Glucosyloxy)benzoate [cytosol]. Transport of-C03993 ([c] to[p]), no gene assigned.
- 4-Hydroxymethylphenylhydrazine [extracellular space] <-> 4-Hydroxymethylphenylhydrazine [cytosol]. Transport of-C03994 ([c] to[e]), no gene assigned.
- 4-Hydroxymethylphenylhydrazine [periplasm] <-> 4-Hydroxymethylphenylhydrazine [cytosol]. Transport of-C03994 ([c] to[p]), no gene assigned.
- p-Nitrophenyl-3-ketovalidamine [extracellular space] <-> p-Nitrophenyl-3-ketovalidamine [cytosol]. Transport of-C03995 ([c] to[e]), no gene assigned.
- p-Nitrophenyl-3-ketovalidamine [periplasm] <-> p-Nitrophenyl-3-ketovalidamine [cytosol]. Transport of-C03995 ([c] to[p]), no gene assigned.
- 5'-O-beta-D-Glucosylpyridoxine [extracellular space] <-> 5'-O-beta-D-Glucosylpyridoxine [cytosol]. Transport of-C03996 ([c] to[e]), no gene assigned.
- 5'-O-beta-D-Glucosylpyridoxine [periplasm] <-> 5'-O-beta-D-Glucosylpyridoxine [cytosol]. Transport of-C03996 ([c] to[p]), no gene assigned.
- 5-Hydroxymethyldeoxycytidylate [extracellular space] <-> 5-Hydroxymethyldeoxycytidylate [cytosol]. Transport of-C03997 ([c] to[e]), no gene assigned.
- 5-Hydroxymethyldeoxycytidylate [periplasm] <-> 5-Hydroxymethyldeoxycytidylate [cytosol]. Transport of-C03997 ([c] to[p]), no gene assigned.
- 7-Methylguanosine 5'-phosphate [extracellular space] <-> 7-Methylguanosine 5'-phosphate [cytosol]. Transport of-C03998 ([c] to[e]), no gene assigned.
- 7-Methylguanosine 5'-phosphate [periplasm] <-> 7-Methylguanosine 5'-phosphate [cytosol]. Transport of-C03998 ([c] to[p]), no gene assigned.
- (D-Ala1->2Gro-1-P)n [extracellular space] <-> (D-Ala1->2Gro-1-P)n [cytosol]. Transport of-C03999 ([c] to[e]), no gene assigned.
- (D-Ala1->2Gro-1-P)n [periplasm] <-> (D-Ala1->2Gro-1-P)n [cytosol]. Transport of-C03999 ([c] to[p]), no gene assigned.
- Benzyl 2-methyl-3-oxobutanoate [extracellular space] <-> Benzyl 2-methyl-3-oxobutanoate [cytosol]. Transport of-C04000 ([c] to[e]), no gene assigned.
- Benzyl 2-methyl-3-oxobutanoate [periplasm] <-> Benzyl 2-methyl-3-oxobutanoate [cytosol]. Transport of-C04000 ([c] to[p]), no gene assigned.
- cis-Homoaconitate [extracellular space] <-> cis-Homoaconitate [cytosol]. Transport of-C04002 ([c] to[e]), no gene assigned.
- cis-Homoaconitate [periplasm] <-> cis-Homoaconitate [cytosol]. Transport of-C04002 ([c] to[p]), no gene assigned.
- Inositol 3-phosphate [extracellular space] <-> Inositol 3-phosphate [cytosol]. Transport of-C04006 ([c] to[e]), no gene assigned.
- Inositol 3-phosphate [periplasm] <-> Inositol 3-phosphate [cytosol]. Transport of-C04006 ([c] to[p]), no gene assigned.
- Flavanone 7-O-glucoside [extracellular space] <-> Flavanone 7-O-glucoside [cytosol]. Transport of-C04007 ([c] to[e]), no gene assigned.
- Flavanone 7-O-glucoside [periplasm] <-> Flavanone 7-O-glucoside [cytosol]. Transport of-C04007 ([c] to[p]), no gene assigned.
- Glycoprotein phospho-D-mannose [extracellular space] <-> Glycoprotein phospho-D-mannose [cytosol]. Transport of-C04010 ([c] to[e]), no gene assigned.
- Glycoprotein phospho-D-mannose [periplasm] <-> Glycoprotein phospho-D-mannose [cytosol]. Transport of-C04010 ([c] to[p]), no gene assigned.
- Multi-methyl-branched acyl-CoA [extracellular space] <-> Multi-methyl-branched acyl-CoA [cytosol]. Transport of-C04013 ([c] to[e]), no gene assigned.
- Multi-methyl-branched acyl-CoA [periplasm] <-> Multi-methyl-branched acyl-CoA [cytosol]. Transport of-C04013 ([c] to[p]), no gene assigned.
- N-Acetyl-4-O-acetylneuraminate [extracellular space] <-> N-Acetyl-4-O-acetylneuraminate [cytosol]. Transport of-C04015 ([c] to[e]), no gene assigned.
- N-Acetyl-4-O-acetylneuraminate [periplasm] <-> N-Acetyl-4-O-acetylneuraminate [cytosol]. Transport of-C04015 ([c] to[p]), no gene assigned.
- N-Acetyl-7-O-acetylneuraminate [extracellular space] <-> N-Acetyl-7-O-acetylneuraminate [cytosol]. Transport of-C04016 ([c] to[e]), no gene assigned.
- N-Acetyl-7-O-acetylneuraminate [periplasm] <-> N-Acetyl-7-O-acetylneuraminate [cytosol]. Transport of-C04016 ([c] to[p]), no gene assigned.
- N-Acetyl-9-O-acetylneuraminate [extracellular space] <-> N-Acetyl-9-O-acetylneuraminate [cytosol]. Transport of-C04017 ([c] to[e]), no gene assigned.
- N-Acetyl-9-O-acetylneuraminate [periplasm] <-> N-Acetyl-9-O-acetylneuraminate [cytosol]. Transport of-C04017 ([c] to[p]), no gene assigned.
- N-Acetyl-D-galactosaminoglycan [extracellular space] <-> N-Acetyl-D-galactosaminoglycan [cytosol]. Transport of-C04018 ([c] to[e]), no gene assigned.
- N-Acetyl-D-galactosaminoglycan [periplasm] <-> N-Acetyl-D-galactosaminoglycan [cytosol]. Transport of-C04018 ([c] to[p]), no gene assigned.
- Lysopine [extracellular space] <-> Lysopine [cytosol]. Transport of-C04020 ([c] to[e]), no gene assigned.
- Lysopine [periplasm] <-> Lysopine [cytosol]. Transport of-C04020 ([c] to[p]), no gene assigned.
- DMSP [extracellular space] <-> DMSP [cytosol]. Transport of-C04022 ([c] to[e]), no gene assigned.
- DMSP [periplasm] <-> DMSP [cytosol]. Transport of-C04022 ([c] to[p]), no gene assigned.
- Flavosativaside [extracellular space] <-> Flavosativaside [cytosol]. Transport of-C04024 ([c] to[e]), no gene assigned.
- Flavosativaside [periplasm] <-> Flavosativaside [cytosol]. Transport of-C04024 ([c] to[p]), no gene assigned.
- alpha,omega-Dicarboxylic acid [extracellular space] <-> alpha,omega-Dicarboxylic acid [cytosol]. Transport of-C04025 ([c] to[e]), no gene assigned.
- alpha,omega-Dicarboxylic acid [periplasm] <-> alpha,omega-Dicarboxylic acid [cytosol]. Transport of-C04025 ([c] to[p]), no gene assigned.
- 1,3,6,8-Naphthalenetetrol [extracellular space] <-> 1,3,6,8-Naphthalenetetrol [cytosol]. Transport of-C04033 ([c] to[e]), no gene assigned.
- 1,3,6,8-Naphthalenetetrol [periplasm] <-> 1,3,6,8-Naphthalenetetrol [cytosol]. Transport of-C04033 ([c] to[p]), no gene assigned.
- 1,6-beta-D-Galactosylgalactogen [extracellular space] <-> 1,6-beta-D-Galactosylgalactogen [cytosol]. Transport of-C04034 ([c] to[e]), no gene assigned.
- 1,6-beta-D-Galactosylgalactogen [periplasm] <-> 1,6-beta-D-Galactosylgalactogen [cytosol]. Transport of-C04034 ([c] to[p]), no gene assigned.
- 1-Palmitoylglycerol 3-phosphate [extracellular space] <-> 1-Palmitoylglycerol 3-phosphate [cytosol]. Transport of-C04036 ([c] to[e]), no gene assigned.
- 1-Palmitoylglycerol 3-phosphate [periplasm] <-> 1-Palmitoylglycerol 3-phosphate [cytosol]. Transport of-C04036 ([c] to[p]), no gene assigned.
- D-Galacturonate 1-phosphate [extracellular space] <-> D-Galacturonate 1-phosphate [cytosol]. Transport of-C04037 ([c] to[e]), no gene assigned.
- D-Galacturonate 1-phosphate [periplasm] <-> D-Galacturonate 1-phosphate [cytosol]. Transport of-C04037 ([c] to[p]), no gene assigned.
- 2,3-Dihydroxy-isovalerate [extracellular space] <-> 2,3-Dihydroxy-isovalerate [cytosol]. Transport of-C04039 ([c] to[e]), no gene assigned.
- 2,3-Dihydroxy-isovalerate [periplasm] <-> 2,3-Dihydroxy-isovalerate [cytosol]. Transport of-C04039 ([c] to[p]), no gene assigned.
- (S)-20-Hydroxypregn-4-en-3-one [extracellular space] <-> (S)-20-Hydroxypregn-4-en-3-one [cytosol]. Transport of-C04042 ([c] to[e]), no gene assigned.
- (S)-20-Hydroxypregn-4-en-3-one [periplasm] <-> (S)-20-Hydroxypregn-4-en-3-one [cytosol]. Transport of-C04042 ([c] to[p]), no gene assigned.
- 3-(3,4-Dihydroxyphenyl)pyruvate [extracellular space] <-> 3-(3,4-Dihydroxyphenyl)pyruvate [cytosol]. Transport of-C04045 ([c] to[e]), no gene assigned.
- 3-(3,4-Dihydroxyphenyl)pyruvate [periplasm] <-> 3-(3,4-Dihydroxyphenyl)pyruvate [cytosol]. Transport of-C04045 ([c] to[p]), no gene assigned.
- Glcbeta1->3acyl2Gro [extracellular space] <-> Glcbeta1->3acyl2Gro [cytosol]. Transport of-C04046 ([c] to[e]), no gene assigned.
- Glcbeta1->3acyl2Gro [periplasm] <-> Glcbeta1->3acyl2Gro [cytosol]. Transport of-C04046 ([c] to[p]), no gene assigned.
- 3-Hydroxyisobutyryl-CoA [extracellular space] <-> 3-Hydroxyisobutyryl-CoA [cytosol]. Transport of-C04047 ([c] to[e]), no gene assigned.
- 3-Hydroxyisobutyryl-CoA [periplasm] <-> 3-Hydroxyisobutyryl-CoA [cytosol]. Transport of-C04047 ([c] to[p]), no gene assigned.
- 4-Hydroxyaminoquinoline N-oxide [extracellular space] <-> 4-Hydroxyaminoquinoline N-oxide [cytosol]. Transport of-C04050 ([c] to[e]), no gene assigned.
- 4-Hydroxyaminoquinoline N-oxide [periplasm] <-> 4-Hydroxyaminoquinoline N-oxide [cytosol]. Transport of-C04050 ([c] to[p]), no gene assigned.
- C04051 [extracellular space] <-> C04051 [cytosol]. Transport of-C04051 ([c] to[e]), no gene assigned.
- C04051 [periplasm] <-> C04051 [cytosol]. Transport of-C04051 ([c] to[p]), no gene assigned.
- 5-Carboxy-2-oxohept-3-enedioate [extracellular space] <-> 5-Carboxy-2-oxohept-3-enedioate [cytosol]. Transport of-C04052 ([c] to[e]), no gene assigned.
- 5-Carboxy-2-oxohept-3-enedioate [periplasm] <-> 5-Carboxy-2-oxohept-3-enedioate [cytosol]. Transport of-C04052 ([c] to[p]), no gene assigned.
- 5-Dehydro-4-deoxy-D-glucuronate [extracellular space] <-> 5-Dehydro-4-deoxy-D-glucuronate [cytosol]. Transport of-C04053 ([c] to[e]), no gene assigned.
- 5-Dehydro-4-deoxy-D-glucuronate [periplasm] <-> 5-Dehydro-4-deoxy-D-glucuronate [cytosol]. Transport of-C04053 ([c] to[p]), no gene assigned.
- 5-Hydroxybenzimidazolylcobamide [extracellular space] <-> 5-Hydroxybenzimidazolylcobamide [cytosol]. Transport of-C04054 ([c] to[e]), no gene assigned.
- 5-Hydroxybenzimidazolylcobamide [periplasm] <-> 5-Hydroxybenzimidazolylcobamide [cytosol]. Transport of-C04054 ([c] to[p]), no gene assigned.
- (9Z,11E)-Octadecadienoic acid [extracellular space] <-> (9Z,11E)-Octadecadienoic acid [cytosol]. Transport of-C04056 ([c] to[e]), no gene assigned.
- (9Z,11E)-Octadecadienoic acid [periplasm] <-> (9Z,11E)-Octadecadienoic acid [cytosol]. Transport of-C04056 ([c] to[p]), no gene assigned.
- Cytochrome c N6-methyl-L-lysine [extracellular space] <-> Cytochrome c N6-methyl-L-lysine [cytosol]. Transport of-C04061 ([c] to[e]), no gene assigned.
- Cytochrome c N6-methyl-L-lysine [periplasm] <-> Cytochrome c N6-methyl-L-lysine [cytosol]. Transport of-C04061 ([c] to[p]), no gene assigned.
- Diethyl oxalpropionate [extracellular space] <-> Diethyl oxalpropionate [cytosol]. Transport of-C04067 ([c] to[e]), no gene assigned.
- Diethyl oxalpropionate [periplasm] <-> Diethyl oxalpropionate [cytosol]. Transport of-C04067 ([c] to[p]), no gene assigned.
- Flavonol 3-O-D-xylosylglycoside [extracellular space] <-> Flavonol 3-O-D-xylosylglycoside [cytosol]. Transport of-C04069 ([c] to[e]), no gene assigned.
- Flavonol 3-O-D-xylosylglycoside [periplasm] <-> Flavonol 3-O-D-xylosylglycoside [cytosol]. Transport of-C04069 ([c] to[p]), no gene assigned.
- Gibberellin 2-O-beta-D-glucoside [extracellular space] <-> Gibberellin 2-O-beta-D-glucoside [cytosol]. Transport of-C04070 ([c] to[e]), no gene assigned.
- Gibberellin 2-O-beta-D-glucoside [periplasm] <-> Gibberellin 2-O-beta-D-glucoside [cytosol]. Transport of-C04070 ([c] to[p]), no gene assigned.
- Guanidinoethyl methyl phosphate [extracellular space] <-> Guanidinoethyl methyl phosphate [cytosol]. Transport of-C04071 ([c] to[e]), no gene assigned.
- Guanidinoethyl methyl phosphate [periplasm] <-> Guanidinoethyl methyl phosphate [cytosol]. Transport of-C04071 ([c] to[p]), no gene assigned.
- Heparosan-N-sulfate L-iduronate [extracellular space] <-> Heparosan-N-sulfate L-iduronate [cytosol]. Transport of-C04073 ([c] to[e]), no gene assigned.
- Heparosan-N-sulfate L-iduronate [periplasm] <-> Heparosan-N-sulfate L-iduronate [cytosol]. Transport of-C04073 ([c] to[p]), no gene assigned.
- Isoflavone 7-O-beta-D-glucoside [extracellular space] <-> Isoflavone 7-O-beta-D-glucoside [cytosol]. Transport of-C04074 ([c] to[e]), no gene assigned.
- Isoflavone 7-O-beta-D-glucoside [periplasm] <-> Isoflavone 7-O-beta-D-glucoside [cytosol]. Transport of-C04074 ([c] to[p]), no gene assigned.
- L-2-Amino-4-chloropent-4-enoate [extracellular space] <-> L-2-Amino-4-chloropent-4-enoate [cytosol]. Transport of-C04075 ([c] to[e]), no gene assigned.
- L-2-Amino-4-chloropent-4-enoate [periplasm] <-> L-2-Amino-4-chloropent-4-enoate [cytosol]. Transport of-C04075 ([c] to[p]), no gene assigned.
- N-Pantothenoylcysteine [extracellular space] <-> N-Pantothenoylcysteine [cytosol]. Transport of-C04079 ([c] to[e]), no gene assigned.
- N-Pantothenoylcysteine [periplasm] <-> N-Pantothenoylcysteine [cytosol]. Transport of-C04079 ([c] to[p]), no gene assigned.
- N-(Long-chain-acyl)ethanolamine [extracellular space] <-> N-(Long-chain-acyl)ethanolamine [cytosol]. Transport of-C04080 ([c] to[e]), no gene assigned.
- N-(Long-chain-acyl)ethanolamine [periplasm] <-> N-(Long-chain-acyl)ethanolamine [cytosol]. Transport of-C04080 ([c] to[p]), no gene assigned.
- N-Hydroxy-4-acetylaminobiphenyl [extracellular space] <-> N-Hydroxy-4-acetylaminobiphenyl [cytosol]. Transport of-C04081 ([c] to[e]), no gene assigned.
- N-Hydroxy-4-acetylaminobiphenyl [periplasm] <-> N-Hydroxy-4-acetylaminobiphenyl [cytosol]. Transport of-C04081 ([c] to[p]), no gene assigned.
- N6-Dimethylallyladenine [extracellular space] <-> N6-Dimethylallyladenine [cytosol]. Transport of-C04083 ([c] to[e]), no gene assigned.
- N6-Dimethylallyladenine [periplasm] <-> N6-Dimethylallyladenine [cytosol]. Transport of-C04083 ([c] to[p]), no gene assigned.
- Pregna-4,9(11)-diene-3,20-dione [extracellular space] <-> Pregna-4,9(11)-diene-3,20-dione [cytosol]. Transport of-C04084 ([c] to[e]), no gene assigned.
- Pregna-4,9(11)-diene-3,20-dione [periplasm] <-> Pregna-4,9(11)-diene-3,20-dione [cytosol]. Transport of-C04084 ([c] to[p]), no gene assigned.
- Protein Ntau-methyl-L-histidine [extracellular space] <-> Protein Ntau-methyl-L-histidine [cytosol]. Transport of-C04087 ([c] to[e]), no gene assigned.
- Protein Ntau-methyl-L-histidine [periplasm] <-> Protein Ntau-methyl-L-histidine [cytosol]. Transport of-C04087 ([c] to[p]), no gene assigned.
- Stearoyl-[acyl-carrier protein] [extracellular space] <-> Stearoyl-[acyl-carrier protein] [cytosol]. Transport of-C04088 ([c] to[e]), no gene assigned.
- Stearoyl-[acyl-carrier protein] [periplasm] <-> Stearoyl-[acyl-carrier protein] [cytosol]. Transport of-C04088 ([c] to[p]), no gene assigned.
- UDP-4-oxo-6-deoxy-D-glucose [extracellular space] <-> UDP-4-oxo-6-deoxy-D-glucose [cytosol]. Transport of-C04089 ([c] to[e]), no gene assigned.
- UDP-4-oxo-6-deoxy-D-glucose [periplasm] <-> UDP-4-oxo-6-deoxy-D-glucose [cytosol]. Transport of-C04089 ([c] to[p]), no gene assigned.
- Ubiquitin C-terminal thiolester [extracellular space] <-> Ubiquitin C-terminal thiolester [cytosol]. Transport of-C04090 ([c] to[e]), no gene assigned.
- Ubiquitin C-terminal thiolester [periplasm] <-> Ubiquitin C-terminal thiolester [cytosol]. Transport of-C04090 ([c] to[p]), no gene assigned.
- cis-Benzeneglycol [extracellular space] <-> cis-Benzeneglycol [cytosol]. Transport of-C04091 ([c] to[e]), no gene assigned.
- cis-Benzeneglycol [periplasm] <-> cis-Benzeneglycol [cytosol]. Transport of-C04091 ([c] to[p]), no gene assigned.
- delta1-Piperideine-2-carboxylate [extracellular space] <-> delta1-Piperideine-2-carboxylate [cytosol]. Transport of-C04092 ([c] to[e]), no gene assigned.
- delta1-Piperideine-2-carboxylate [periplasm] <-> delta1-Piperideine-2-carboxylate [cytosol]. Transport of-C04092 ([c] to[p]), no gene assigned.
- poly-cis-Polyprenyl diphosphate [extracellular space] <-> poly-cis-Polyprenyl diphosphate [cytosol]. Transport of-C04093 ([c] to[e]), no gene assigned.
- poly-cis-Polyprenyl diphosphate [periplasm] <-> poly-cis-Polyprenyl diphosphate [cytosol]. Transport of-C04093 ([c] to[p]), no gene assigned.
- 2-alpha-D-Mannosylheteroglycan [extracellular space] <-> 2-alpha-D-Mannosylheteroglycan [cytosol]. Transport of-C04097 ([c] to[e]), no gene assigned.
- 2-alpha-D-Mannosylheteroglycan [periplasm] <-> 2-alpha-D-Mannosylheteroglycan [cytosol]. Transport of-C04097 ([c] to[p]), no gene assigned.
- 3-alpha-D-Mannosylheteroglycan [extracellular space] <-> 3-alpha-D-Mannosylheteroglycan [cytosol]. Transport of-C04098 ([c] to[e]), no gene assigned.
- 3-alpha-D-Mannosylheteroglycan [periplasm] <-> 3-alpha-D-Mannosylheteroglycan [cytosol]. Transport of-C04098 ([c] to[p]), no gene assigned.
- 1,4-alpha-D-Glucooligosaccharide [extracellular space] <-> 1,4-alpha-D-Glucooligosaccharide [cytosol]. Transport of-C04099 ([c] to[e]), no gene assigned.
- 1,4-alpha-D-Glucooligosaccharide [periplasm] <-> 1,4-alpha-D-Glucooligosaccharide [cytosol]. Transport of-C04099 ([c] to[p]), no gene assigned.
- 1-O,6-O-Digalloyl-beta-D-glucose [extracellular space] <-> 1-O,6-O-Digalloyl-beta-D-glucose [cytosol]. Transport of-C04101 ([c] to[e]), no gene assigned.
- 1-O,6-O-Digalloyl-beta-D-glucose [periplasm] <-> 1-O,6-O-Digalloyl-beta-D-glucose [cytosol]. Transport of-C04101 ([c] to[p]), no gene assigned.
- 13-beta-D-Glucosyloxydocosanoate [extracellular space] <-> 13-beta-D-Glucosyloxydocosanoate [cytosol]. Transport of-C04103 ([c] to[e]), no gene assigned.
- 13-beta-D-Glucosyloxydocosanoate [periplasm] <-> 13-beta-D-Glucosyloxydocosanoate [cytosol]. Transport of-C04103 ([c] to[p]), no gene assigned.
- Muconolactone [extracellular space] <-> Muconolactone [cytosol]. Transport of-C04105 ([c] to[e]), no gene assigned.
- Muconolactone [periplasm] <-> Muconolactone [cytosol]. Transport of-C04105 ([c] to[p]), no gene assigned.
- 2-(Hydroxymethyl)-4-oxobutanoate [extracellular space] <-> 2-(Hydroxymethyl)-4-oxobutanoate [cytosol]. Transport of-C04106 ([c] to[e]), no gene assigned.
- 2-(Hydroxymethyl)-4-oxobutanoate [periplasm] <-> 2-(Hydroxymethyl)-4-oxobutanoate [cytosol]. Transport of-C04106 ([c] to[p]), no gene assigned.
- 20-Hydroxy-3-oxopregn-4-en-21-al [extracellular space] <-> 20-Hydroxy-3-oxopregn-4-en-21-al [cytosol]. Transport of-C04108 ([c] to[e]), no gene assigned.
- 20-Hydroxy-3-oxopregn-4-en-21-al [periplasm] <-> 20-Hydroxy-3-oxopregn-4-en-21-al [cytosol]. Transport of-C04108 ([c] to[p]), no gene assigned.
- 3,3',4',5,7,8-Hexahydroxyflavone [extracellular space] <-> 3,3',4',5,7,8-Hexahydroxyflavone [cytosol]. Transport of-C04109 ([c] to[e]), no gene assigned.
- 3,3',4',5,7,8-Hexahydroxyflavone [periplasm] <-> 3,3',4',5,7,8-Hexahydroxyflavone [cytosol]. Transport of-C04109 ([c] to[p]), no gene assigned.
- 3,5-Dihydroxy-1,4-naphthoquinone [extracellular space] <-> 3,5-Dihydroxy-1,4-naphthoquinone [cytosol]. Transport of-C04110 ([c] to[e]), no gene assigned.
- 3,5-Dihydroxy-1,4-naphthoquinone [periplasm] <-> 3,5-Dihydroxy-1,4-naphthoquinone [cytosol]. Transport of-C04110 ([c] to[p]), no gene assigned.
- 3-Methyl-cis,cis-muconate [extracellular space] <-> 3-Methyl-cis,cis-muconate [cytosol]. Transport of-C04112 ([c] to[e]), no gene assigned.
- 3-Methyl-cis,cis-muconate [periplasm] <-> 3-Methyl-cis,cis-muconate [cytosol]. Transport of-C04112 ([c] to[p]), no gene assigned.
- 4-Carboxy-4-hydroxy-2-oxoadipate [extracellular space] <-> 4-Carboxy-4-hydroxy-2-oxoadipate [cytosol]. Transport of-C04115 ([c] to[e]), no gene assigned.
- 4-Carboxy-4-hydroxy-2-oxoadipate [periplasm] <-> 4-Carboxy-4-hydroxy-2-oxoadipate [cytosol]. Transport of-C04115 ([c] to[p]), no gene assigned.
- Isocorypalmine [extracellular space] <-> Isocorypalmine [cytosol]. Transport of-C04118 ([c] to[e]), no gene assigned.
- Isocorypalmine [periplasm] <-> Isocorypalmine [cytosol]. Transport of-C04118 ([c] to[p]), no gene assigned.
- CMP-KDO [extracellular space] <-> CMP-KDO [cytosol]. Transport of-C04121 ([c] to[e]), no gene assigned.
- CMP-KDO [periplasm] <-> CMP-KDO [cytosol]. Transport of-C04121 ([c] to[p]), no gene assigned.
- (R)-1-Aminopropan-2-yl phosphate [extracellular space] <-> (R)-1-Aminopropan-2-yl phosphate [cytosol]. Transport of-C04122 ([c] to[e]), no gene assigned.
- (R)-1-Aminopropan-2-yl phosphate [periplasm] <-> (R)-1-Aminopropan-2-yl phosphate [cytosol]. Transport of-C04122 ([c] to[p]), no gene assigned.
- [Isocitrate dehydrogenase (NADP+)] [extracellular space] <-> [Isocitrate dehydrogenase (NADP+)] [cytosol]. Transport of-C04125 ([c] to[e]), no gene assigned.
- [Isocitrate dehydrogenase (NADP+)] [periplasm] <-> [Isocitrate dehydrogenase (NADP+)] [cytosol]. Transport of-C04125 ([c] to[p]), no gene assigned.
- Low-density lipoprotein L-serine [extracellular space] <-> Low-density lipoprotein L-serine [cytosol]. Transport of-C04128 ([c] to[e]), no gene assigned.
- Low-density lipoprotein L-serine [periplasm] <-> Low-density lipoprotein L-serine [cytosol]. Transport of-C04128 ([c] to[p]), no gene assigned.
- Monoamide of a dicarboxylic acid [extracellular space] <-> Monoamide of a dicarboxylic acid [cytosol]. Transport of-C04131 ([c] to[e]), no gene assigned.
- Monoamide of a dicarboxylic acid [periplasm] <-> Monoamide of a dicarboxylic acid [cytosol]. Transport of-C04131 ([c] to[p]), no gene assigned.
- N-Acetyl-D-galactosaminyl-R [extracellular space] <-> N-Acetyl-D-galactosaminyl-R [cytosol]. Transport of-C04135 ([c] to[e]), no gene assigned.
- N-Acetyl-D-galactosaminyl-R [periplasm] <-> N-Acetyl-D-galactosaminyl-R [cytosol]. Transport of-C04135 ([c] to[p]), no gene assigned.
- N-Acyl-D-glucosamine 6-phosphate [extracellular space] <-> N-Acyl-D-glucosamine 6-phosphate [cytosol]. Transport of-C04136 ([c] to[e]), no gene assigned.
- N-Acyl-D-glucosamine 6-phosphate [periplasm] <-> N-Acyl-D-glucosamine 6-phosphate [cytosol]. Transport of-C04136 ([c] to[p]), no gene assigned.
- Octopine [extracellular space] <-> Octopine [cytosol]. Transport of-C04137 ([c] to[e]), no gene assigned.
- Octopine [periplasm] <-> Octopine [cytosol]. Transport of-C04137 ([c] to[p]), no gene assigned.
- N(alpha)-gamma-L-Glutamylhistamine [extracellular space] <-> N(alpha)-gamma-L-Glutamylhistamine [cytosol]. Transport of-C04138 ([c] to[e]), no gene assigned.
- N(alpha)-gamma-L-Glutamylhistamine [periplasm] <-> N(alpha)-gamma-L-Glutamylhistamine [cytosol]. Transport of-C04138 ([c] to[p]), no gene assigned.
- Phospho-beta-adrenergic receptor [extracellular space] <-> Phospho-beta-adrenergic receptor [cytosol]. Transport of-C04141 ([c] to[e]), no gene assigned.
- Phospho-beta-adrenergic receptor [periplasm] <-> Phospho-beta-adrenergic receptor [cytosol]. Transport of-C04141 ([c] to[p]), no gene assigned.
- Protein glutamate methyl ester [extracellular space] <-> Protein glutamate methyl ester [cytosol]. Transport of-C04142 ([c] to[e]), no gene assigned.
- Protein glutamate methyl ester [periplasm] <-> Protein glutamate methyl ester [cytosol]. Transport of-C04142 ([c] to[p]), no gene assigned.
- Tetrahydropteroyltri-L-glutamate [extracellular space] <-> Tetrahydropteroyltri-L-glutamate [cytosol]. Transport of-C04144 ([c] to[e]), no gene assigned.
- Tetrahydropteroyltri-L-glutamate [periplasm] <-> Tetrahydropteroyltri-L-glutamate [cytosol]. Transport of-C04144 ([c] to[p]), no gene assigned.
- Solanesyl diphosphate [extracellular space] <-> Solanesyl diphosphate [cytosol]. Transport of-C04145 ([c] to[e]), no gene assigned.
- Solanesyl diphosphate [periplasm] <-> Solanesyl diphosphate [cytosol]. Transport of-C04145 ([c] to[p]), no gene assigned.
- alpha-N-Phenylacetyl-L-glutamine [extracellular space] <-> alpha-N-Phenylacetyl-L-glutamine [cytosol]. Transport of-C04148 ([c] to[e]), no gene assigned.
- alpha-N-Phenylacetyl-L-glutamine [periplasm] <-> alpha-N-Phenylacetyl-L-glutamine [cytosol]. Transport of-C04148 ([c] to[p]), no gene assigned.
- alpha-Tubulin N6-acetyl-L-lysine [extracellular space] <-> alpha-Tubulin N6-acetyl-L-lysine [cytosol]. Transport of-C04149 ([c] to[e]), no gene assigned.
- alpha-Tubulin N6-acetyl-L-lysine [periplasm] <-> alpha-Tubulin N6-acetyl-L-lysine [cytosol]. Transport of-C04149 ([c] to[p]), no gene assigned.
- beta-D-Mannosylphosphodecaprenol [extracellular space] <-> beta-D-Mannosylphosphodecaprenol [cytosol]. Transport of-C04150 ([c] to[e]), no gene assigned.
- beta-D-Mannosylphosphodecaprenol [periplasm] <-> beta-D-Mannosylphosphodecaprenol [cytosol]. Transport of-C04150 ([c] to[p]), no gene assigned.
- rRNA containing N1-methylguanine [extracellular space] <-> rRNA containing N1-methylguanine [cytosol]. Transport of-C04152 ([c] to[e]), no gene assigned.
- rRNA containing N1-methylguanine [periplasm] <-> rRNA containing N1-methylguanine [cytosol]. Transport of-C04152 ([c] to[p]), no gene assigned.
- rRNA containing N2-methylguanine [extracellular space] <-> rRNA containing N2-methylguanine [cytosol]. Transport of-C04153 ([c] to[e]), no gene assigned.
- rRNA containing N2-methylguanine [periplasm] <-> rRNA containing N2-methylguanine [cytosol]. Transport of-C04153 ([c] to[p]), no gene assigned.
- rRNA containing N6-methyladenine [extracellular space] <-> rRNA containing N6-methyladenine [cytosol]. Transport of-C04154 ([c] to[e]), no gene assigned.
- rRNA containing N6-methyladenine [periplasm] <-> rRNA containing N6-methyladenine [cytosol]. Transport of-C04154 ([c] to[p]), no gene assigned.
- tRNA containing 5-methylcytosine [extracellular space] <-> tRNA containing 5-methylcytosine [cytosol]. Transport of-C04155 ([c] to[e]), no gene assigned.
- tRNA containing 5-methylcytosine [periplasm] <-> tRNA containing 5-methylcytosine [cytosol]. Transport of-C04155 ([c] to[p]), no gene assigned.
- tRNA containing N1-methyladenine [extracellular space] <-> tRNA containing N1-methyladenine [cytosol]. Transport of-C04156 ([c] to[e]), no gene assigned.
- tRNA containing N1-methyladenine [periplasm] <-> tRNA containing N1-methyladenine [cytosol]. Transport of-C04156 ([c] to[p]), no gene assigned.
- tRNA containing N1-methylguanine [extracellular space] <-> tRNA containing N1-methylguanine [cytosol]. Transport of-C04157 ([c] to[e]), no gene assigned.
- tRNA containing N1-methylguanine [periplasm] <-> tRNA containing N1-methylguanine [cytosol]. Transport of-C04157 ([c] to[p]), no gene assigned.
- tRNA containing N2-methylguanine [extracellular space] <-> tRNA containing N2-methylguanine [cytosol]. Transport of-C04158 ([c] to[e]), no gene assigned.